One subsystem of HalomonasmodelV3 (EnuhBlaise/Halomonas-elongata-Genome-Scale-Model), a genome-scale metabolic model of Halomonas: 4 reactions and 5 genes.
The model file names no subsystems; reactions are grouped by the subsystem or pathway that their identifiers have in BiGG, VMH, KEGG or MetaCyc, so a group may be only a fragment of its pathway.

1. FMNH2 dependent monooxygenase
   Reduced FMN + O2 + Taurine -> Aminoacetaldehyde + FMN + H+ + H2O + Sulfite  (cytosol)

2. Aminoacetaldehyde oxidation
   Aminoacetaldehyde + H2O + Nicotinamide adenine dinucleotide -> Glycine + 2 H+ + Nicotinamide adenine dinucleotide - reduced  (cytosol)
   Genes: fig_2745_489_peg_2721 or fig_2745_489_peg_311

3. Sulfite reductase (ferredoxin dependent)
   8 H+ + Sulfite + 3 Ferredoxin (reduced form 4:2) -> 3 H2O + Hydrogen sulfide + 3 Ferredoxin (oxidized form 4:2)  (cytosol)
   Genes: fig_2745_489_peg_3610

4. Sulfite reductase (NADPH2), EC 1.8.1.2
   5 H+ + 3 Nicotinamide adenine dinucleotide phosphate - reduced + Sulfite -> 3 H2O + Hydrogen sulfide + 3 Nicotinamide adenine dinucleotide phosphate  (cytosol)
   Genes: fig_2745_489_peg_3610 or (fig_2745_489_peg_2038 and fig_2745_489_peg_412)

Genes: fig_2745_489_peg_2721, fig_2745_489_peg_311, fig_2745_489_peg_3610, fig_2745_489_peg_2038, fig_2745_489_peg_412

Subsystem: Sulfur metabolism